One subsystem of AGORA 1.03 Paraprevotella xylaniphila YIT 11841, a genome-scale metabolic model of Paraprevotella xylaniphila YIT 11841: 15 reactions and 11 genes.

- Glyceraldehyde 3-phosphate + H+ + pyruvate => CO2 + 1-deoxy-D-xylulose 5-phosphate in the cytosol. 1-deoxy-D-xylulose 5-phosphate synthase (EC 2.2.1.7), encoded by 762982.3.peg.1616 or 762982.3.peg.848.
- 1-deoxy-D-xylulose 5-phosphate + H+ + NADPH <=> 2-C-methyl-D-erythritol 4-phosphate + NADP+ in the cytosol. 1-deoxy-D-xylulose reductoisomerase, reversible, encoded by g.3278.peg.3111.
- 2-C-methyl-D-erythritol 4-phosphate + CTP + H+ => 4-(cytidine 5-diphospho)-2-C-methyl-D-erythritol + Diphosphate in the cytosol. 2-C-methyl-D-erythritol 4-phosphate cytidylyltransferase (EC 2.7.7.60), encoded by g.3278.peg.517 or g.3278.peg.2246.
- 4-(cytidine 5-diphospho)-2-C-methyl-D-erythritol + ATP => 2-phospho-4-(cytidine 5-diphospho)-2-C-methyl-D-erythritol + ADP + H+ in the cytosol. 4-(cytidine 5-diphospho)-2-C-methyl-D-erythritol kinase (EC 2.7.1.148), encoded by g.3278.peg.2184.
- 2-phospho-4-(cytidine 5-diphospho)-2-C-methyl-D-erythritol => 2-C-methyl-D-erythritol 2,4-cyclodiphosphate + CMP in the cytosol. 2-C-methyl-D-erythritol 2,4-cyclodiphosphate synthase (EC 4.6.1.12), encoded by g.3278.peg.3042.
- 2-C-methyl-D-erythritol 2,4-cyclodiphosphate + NADH => 1-hydroxy-2-methyl-2-(E)-butenyl 4-diphosphate + H2O + NAD+ in the cytosol. 2C-methyl-D-erythritol 2,4 cyclodiphosphate dehydratase, encoded by g.3278.peg.26.
- 1-hydroxy-2-methyl-2-(E)-butenyl 4-diphosphate + H+ + NADH => Dimethylallyl diphosphate + H2O + NAD+ in the cytosol. 1-hydroxy-2-methyl-2-(E)-butenyl 4-diphosphate reductase (dmpp) (EC 1.17.1.2), encoded by g.3278.peg.2700.
- 1-hydroxy-2-methyl-2-(E)-butenyl 4-diphosphate + H+ + NADPH <=> Dimethylallyl diphosphate + H2O + NADP+ in the cytosol. 4-hydroxy-3-methylbut-2-enyl diphosphate reductase (NADP), reversible, encoded by g.3278.peg.2700.
- 1-hydroxy-2-methyl-2-(E)-butenyl 4-diphosphate + H+ + NADH => H2O + Isopentenyl diphosphate + NAD+ in the cytosol. 1-hydroxy-2-methyl-2-(E)-butenyl 4-diphosphate reductase (ipdp) (EC 1.17.1.2), encoded by g.3278.peg.2700.
- 2-trans,6-trans,10-trans-geranylgeranyl diphosphate(3-) + Isopentenyl diphosphate => all-trans-Pentaprenyl diphosphate + Diphosphate in the cytosol. geranylgeranyltranstransferase (EC 2.5.1.81), encoded by g.3278.peg.1269 or g.3278.peg.2820.
- Isopentenyl diphosphate + all-trans-Pentaprenyl diphosphate => all-trans-Hexaprenyl diphosphate + Diphosphate in the cytosol. trans-pentaprenyltranstransferase (EC 2.5.1.-), encoded by g.3278.peg.2820 or g.3278.peg.1269.
- all-trans-Hexaprenyl diphosphate + Isopentenyl diphosphate => all-trans-Heptaprenyl diphosphate + Diphosphate in the cytosol. trans-hexaprenyltranstransferase (EC 2.5.1.-), encoded by g.3278.peg.1269 or g.3278.peg.2820.
- all-trans-Heptaprenyl diphosphate + Isopentenyl diphosphate => all-trans-Octaprenyl diphosphate + Diphosphate in the cytosol. all-trans-Heptaprenyltransferase, encoded by g.3278.peg.2820 or g.3278.peg.1269.
- Farnesyl diphosphate + 4 Isopentenyl diphosphate => all-trans-Heptaprenyl diphosphate + 4 Diphosphate in the cytosol. prenyl transferase, no gene assigned.
- 1-hydroxy-2-methyl-2-(E)-butenyl 4-diphosphate + H+ + NADPH => H2O + Isopentenyl diphosphate + NADP+ in the cytosol. isopentenyl-diphosphateNAD(P)+ oxidoreductase, encoded by g.3278.peg.2700.

Subsystem: Terpenoid backbone biosynthesis